ecYeast9-integrated (HanhanXioyoge/ECOMAP): Reactions with no subsystem (part 10 of 11)
Organism: Saccharomyces cerevisiae S288C
2678 reactions and 666 genes.

- ATP [cytoplasm] + H2O [cytoplasm] + tetracosanoyl-CoA [cytoplasm] + 3.49729 prot_P34230 [cytoplasm] + 3.60168 prot_P41909 [cytoplasm] -> ADP [cytoplasm] + H+ [cytoplasm] + phosphate [cytoplasm] + tetracosanoyl-CoA [peroxisome]. fatty acyl-CoA transport via ABC system (C24:0), encoded by PXA2 [YKL188C] and PXA1 [YPL147W].
- ATP [cytoplasm] + H2O [cytoplasm] + hexacosanoyl-CoA [cytoplasm] + 3.56431 prot_P34230 [cytoplasm] + 3.67069 prot_P41909 [cytoplasm] -> ADP [cytoplasm] + H+ [cytoplasm] + hexacosanoyl-CoA [peroxisome] + phosphate [cytoplasm]. fatty acyl-CoA transport via ABC system (C26:0), encoded by PXA2 [YKL188C] and PXA1 [YPL147W].
- prot_pool -> prot_P32463 in the cytoplasm. usage_prot_P32463, no gene assigned.
- prot_pool -> prot_P07236 in the cytoplasm. usage_prot_P07236, no gene assigned.
- prot_pool -> prot_P00937 in the cytoplasm. usage_prot_P00937, no gene assigned.
- prot_pool -> prot_P32368 in the cytoplasm. usage_prot_P32368, no gene assigned.
- prot_pool -> prot_P28273 in the cytoplasm. usage_prot_P28273, no gene assigned.
- prot_pool -> prot_P28272 in the cytoplasm. usage_prot_P28272, no gene assigned.
- prot_pool -> prot_P36035 in the cytoplasm. usage_prot_P36035, no gene assigned.
- prot_pool -> prot_P36007 in the cytoplasm. usage_prot_P36007, no gene assigned.
- prot_pool -> prot_P36033 in the cytoplasm. usage_prot_P36033, no gene assigned.
- prot_pool -> prot_Q02207 in the cytoplasm. usage_prot_Q02207, no gene assigned.
- prot_pool -> prot_P36126 in the cytoplasm. usage_prot_P36126, no gene assigned.
- prot_pool -> prot_P19145 in the cytoplasm. usage_prot_P19145, no gene assigned.
- prot_pool -> prot_P36136 in the cytoplasm. usage_prot_P36136, no gene assigned.
- prot_pool -> prot_P23500 in the cytoplasm. usage_prot_P23500, no gene assigned.
- prot_pool -> prot_P23501 in the cytoplasm. usage_prot_P23501, no gene assigned.
- prot_pool -> prot_P36143 in the cytoplasm. usage_prot_P36143, no gene assigned.
- prot_pool -> prot_P33550 in the cytoplasm. usage_prot_P33550, no gene assigned.
- prot_pool -> prot_P00431 in the cytoplasm. usage_prot_P00431, no gene assigned.
- prot_pool -> prot_P36148 in the cytoplasm. usage_prot_P36148, no gene assigned.
- prot_pool -> prot_P36150 in the cytoplasm. usage_prot_P36150, no gene assigned.
- prot_pool -> prot_P36024 in the cytoplasm. usage_prot_P36024, no gene assigned.
- prot_pool -> prot_P36156 in the cytoplasm. usage_prot_P36156, no gene assigned.
- prot_pool -> prot_Q02046 in the cytoplasm. usage_prot_Q02046, no gene assigned.
- prot_pool -> prot_P36165 in the cytoplasm. usage_prot_P36165, no gene assigned.
- prot_pool -> prot_P32901 in the cytoplasm. usage_prot_P32901, no gene assigned.
- prot_pool -> prot_P10963 in the cytoplasm. usage_prot_P10963, no gene assigned.
- prot_pool -> prot_P54861 in the cytoplasm. usage_prot_P54861, no gene assigned.
- GTP + H2O + 0.291759 prot_P54861 -> GDP + H+ + phosphate in the cytoplasm. nucleoside triphosphatase (EC 3.6.1.5), encoded by DNM1 [YLL001W].
- prot_pool -> prot_Q07804 in the cytoplasm. usage_prot_Q07804, no gene assigned.
- prot_pool -> prot_P14772 in the cytoplasm. usage_prot_P14772, no gene assigned.
- prot_pool -> prot_P04802 in the cytoplasm. usage_prot_P04802, no gene assigned.
- prot_pool -> prot_Q3E731 in the cytoplasm. usage_prot_Q3E731, no gene assigned.
- prot_pool -> prot_Q07824 in the cytoplasm. usage_prot_Q07824, no gene assigned.
- prot_pool -> prot_Q07830 in the cytoplasm. usage_prot_Q07830, no gene assigned.
- prot_pool -> prot_P21801 in the cytoplasm. usage_prot_P21801, no gene assigned.
- prot_pool -> prot_P23900 in the cytoplasm. usage_prot_P23900, no gene assigned.
- prot_pool -> prot_P32386 in the cytoplasm. usage_prot_P32386, no gene assigned.
- prot_pool -> prot_Q12473 in the cytoplasm. usage_prot_Q12473, no gene assigned.
- prot_pool -> prot_P0CD90 in the cytoplasm. usage_prot_P0CD90, no gene assigned.
- prot_pool -> prot_P0CD98 in the cytoplasm. usage_prot_P0CD98, no gene assigned.
- prot_pool -> prot_Q12358 in the cytoplasm. usage_prot_Q12358, no gene assigned.
- prot_pool -> prot_Q12198 in the cytoplasm. usage_prot_Q12198, no gene assigned.
- prot_pool -> prot_Q12390 in the cytoplasm. usage_prot_Q12390, no gene assigned.
- prot_pool -> prot_Q12372 in the cytoplasm. usage_prot_Q12372, no gene assigned.
- prot_pool -> prot_Q12525 in the cytoplasm. usage_prot_Q12525, no gene assigned.
- prot_pool -> prot_Q07923 in the cytoplasm. usage_prot_Q07923, no gene assigned.
- prot_pool -> prot_Q07938 in the cytoplasm. usage_prot_Q07938, no gene assigned.
- prot_pool -> prot_Q07950 in the cytoplasm. usage_prot_Q07950, no gene assigned.
- prot_pool -> prot_P23542 in the cytoplasm. usage_prot_P23542, no gene assigned.
- prot_pool -> prot_P54113 in the cytoplasm. usage_prot_P54113, no gene assigned.
- prot_pool -> prot_Q01519 in the cytoplasm. usage_prot_Q01519, no gene assigned.
- prot_pool -> prot_P22217 in the cytoplasm. usage_prot_P22217, no gene assigned.
- prot_pool -> prot_P06169 in the cytoplasm. usage_prot_P06169, no gene assigned.
- prot_pool -> prot_Q12209 in the cytoplasm. usage_prot_Q12209, no gene assigned.
- prot_pool -> prot_P32353 in the cytoplasm. usage_prot_P32353, no gene assigned.
- prot_pool -> prot_Q12205 in the cytoplasm. usage_prot_Q12205, no gene assigned.
- prot_pool -> prot_P37291 in the cytoplasm. usage_prot_P37291, no gene assigned.
- prot_pool -> prot_P15624 in the cytoplasm. usage_prot_P15624, no gene assigned.
- prot_pool -> prot_Q07993 in the cytoplasm. usage_prot_Q07993, no gene assigned.
- prot_pool -> prot_P13181 in the cytoplasm. usage_prot_P13181, no gene assigned.
- prot_pool -> prot_P52893 in the cytoplasm. usage_prot_P52893, no gene assigned.
- prot_pool -> prot_Q12325 in the cytoplasm. usage_prot_Q12325, no gene assigned.
- prot_pool -> prot_Q12385 in the cytoplasm. usage_prot_Q12385, no gene assigned.
- prot_pool -> prot_Q12452 in the cytoplasm. usage_prot_Q12452, no gene assigned.
- prot_pool -> prot_P38013 in the cytoplasm. usage_prot_P38013, no gene assigned.
- prot_pool -> prot_Q12436 in the cytoplasm. usage_prot_Q12436, no gene assigned.
- prot_pool -> prot_P20485 in the cytoplasm. usage_prot_P20485, no gene assigned.
- ATP + choline + 7.22407 prot_P20485 -> ADP + choline phosphate + H+ in the cytoplasm. choline kinase (EC 2.7.1.32), encoded by CKI1 [YLR133W].
- ATP + ethanolamine + 0.338691 prot_P20485 -> ADP + H+ + O-phosphoethanolamine in the cytoplasm. ethanolamine kinase (EC 2.7.1.32, 2.7.1.82), encoded by CKI1 [YLR133W].
- prot_pool -> prot_P16467 in the cytoplasm. usage_prot_P16467, no gene assigned.
- prot_pool -> prot_Q99271 in the cytoplasm. usage_prot_Q99271, no gene assigned.
- prot_pool -> prot_P09368 in the cytoplasm. usage_prot_P09368, no gene assigned.
- prot_pool -> prot_Q12429 in the cytoplasm. usage_prot_Q12429, no gene assigned.
- ammonium + ATP + Peptide diphthine + 8.00766 prot_Q12429 -> AMP + diphosphate + H+ + Peptide diphthamide in the cytoplasm. diphthine:ammonia ligase (AMP-forming) (EC 6.3.1.14), encoded by DPH6 [YLR143W].
- prot_pool -> prot_Q12455 in the cytoplasm. usage_prot_Q12455, no gene assigned.
- prot_pool -> prot_Q12524 in the cytoplasm. usage_prot_Q12524, no gene assigned.
- prot_pool -> prot_P52910 in the cytoplasm. usage_prot_P52910, no gene assigned.
- prot_pool -> prot_P0CZ17 in the cytoplasm. usage_prot_P0CZ17, no gene assigned.
- prot_pool -> prot_P0CX77 in the cytoplasm. usage_prot_P0CX77, no gene assigned.
- prot_pool -> prot_P0CX78 in the cytoplasm. usage_prot_P0CX78, no gene assigned.
- prot_pool -> prot_P0CX79 in the cytoplasm. usage_prot_P0CX79, no gene assigned.
- prot_pool -> prot_Q06236 in the cytoplasm. usage_prot_Q06236, no gene assigned.
- prot_pool -> prot_P32469 in the cytoplasm. usage_prot_P32469, no gene assigned.
- prot_pool -> prot_P41939 in the cytoplasm. usage_prot_P41939, no gene assigned.
- prot_pool -> prot_P10659 in the cytoplasm. usage_prot_P10659, no gene assigned.
- prot_pool -> prot_Q06321 in the cytoplasm. usage_prot_Q06321, no gene assigned.
- prot_pool -> prot_Q05779 in the cytoplasm. usage_prot_Q05779, no gene assigned.
- prot_pool -> prot_Q05788 in the cytoplasm. usage_prot_Q05788, no gene assigned.
- nicotinamide riboside + phosphate + 0.4007 prot_Q05788 -> alpha-D-ribose 1-phosphate(2-) + H+ + nicotinamide in the cytoplasm. purine-nucleoside phosphorylase (EC 2.4.2.1, 2.4.2.28, 3.2.2.3), encoded by PNP1 [YLR209C].
- prot_pool -> prot_Q05789 in the cytoplasm. usage_prot_Q05789, no gene assigned.
- prot_pool -> prot_P32791 in the cytoplasm. usage_prot_P32791, no gene assigned.
- prot_pool -> prot_Q05979 in the cytoplasm. usage_prot_Q05979, no gene assigned.
- prot_pool -> prot_Q05998 in the cytoplasm. usage_prot_Q05998, no gene assigned.
- prot_pool -> prot_Q06005 in the cytoplasm. usage_prot_Q06005, no gene assigned.
- prot_pool -> prot_P22543 in the cytoplasm. usage_prot_P22543, no gene assigned.
- prot_pool -> prot_Q01662 in the cytoplasm. usage_prot_Q01662, no gene assigned.
- prot_pool -> prot_Q06549 in the cytoplasm. usage_prot_Q06549, no gene assigned.
- prot_pool -> prot_P27472 in the cytoplasm. usage_prot_P27472, no gene assigned.
- prot_pool -> prot_Q06147 in the cytoplasm. usage_prot_Q06147, no gene assigned.
- prot_pool -> prot_Q05871 in the cytoplasm. usage_prot_Q05871, no gene assigned.
- prot_pool -> prot_Q05874 in the cytoplasm. usage_prot_Q05874, no gene assigned.
- prot_pool -> prot_P29029 in the cytoplasm. usage_prot_P29029, no gene assigned.
- prot_pool -> prot_Q12349 in the cytoplasm. usage_prot_Q12349, no gene assigned.
- prot_pool -> prot_Q05902 in the cytoplasm. usage_prot_Q05902, no gene assigned.
- prot_pool -> prot_P23776 in the cytoplasm. usage_prot_P23776, no gene assigned.
- prot_pool -> prot_P06106 in the cytoplasm. usage_prot_P06106, no gene assigned.
- prot_pool -> prot_P19414 in the cytoplasm. usage_prot_P19414, no gene assigned.
- prot_pool -> prot_P37297 in the cytoplasm. usage_prot_P37297, no gene assigned.
- prot_pool -> prot_Q06702 in the cytoplasm. usage_prot_Q06702, no gene assigned.
- prot_pool -> prot_Q06703 in the cytoplasm. usage_prot_Q06703, no gene assigned.
- prot_pool -> prot_Q06178 in the cytoplasm. usage_prot_Q06178, no gene assigned.
- ATP + H+ + NMN + 0.236338 prot_Q06178 -> diphosphate + NAD in the cytoplasm. nicotinamide-nucleotide adenylyltransferase (EC 2.7.7.1, 2.7.7.18), encoded by NMA1 [YLR328W].
- prot_pool -> prot_P38631 in the cytoplasm. usage_prot_P38631, no gene assigned.
- prot_pool -> prot_Q06137 in the cytoplasm. usage_prot_Q06137, no gene assigned.
- prot_pool -> prot_Q06143 in the cytoplasm. usage_prot_Q06143, no gene assigned.
- prot_pool -> prot_Q06144 in the cytoplasm. usage_prot_Q06144, no gene assigned.
- prot_pool -> prot_P49954 in the cytoplasm. usage_prot_P49954, no gene assigned.
- prot_pool -> prot_P15019 in the cytoplasm. usage_prot_P15019, no gene assigned.
- prot_pool -> prot_P06168 in the cytoplasm. usage_prot_P06168, no gene assigned.
- prot_pool -> prot_Q05911 in the cytoplasm. usage_prot_Q05911, no gene assigned.
- prot_pool -> prot_Q05919 in the cytoplasm. usage_prot_Q05919, no gene assigned.
- prot_pool -> prot_P40319 in the cytoplasm. usage_prot_P40319, no gene assigned.
- prot_pool -> prot_P09201 in the cytoplasm. usage_prot_P09201, no gene assigned.
- prot_pool -> prot_P11325 in the cytoplasm. usage_prot_P11325, no gene assigned.
- prot_pool -> prot_Q06708 in the cytoplasm. usage_prot_Q06708, no gene assigned.
- prot_pool -> prot_P04039 in the cytoplasm. usage_prot_P04039, no gene assigned.
- prot_pool -> prot_Q06685 in the cytoplasm. usage_prot_Q06685, no gene assigned.
- 4-diphospho-1D-myo-inositol pentakisphosphate + H2O + 0.948501 prot_Q06685 -> H+ + myo-inositol hexakisphosphate + phosphate in the cytoplasm. 4PP-IP5 depyrophosphorylation to IP6 (EC 2.7.4.21, 2.7.4.24, 3.6.1.52, 3.6.1.60), encoded by VIP1 [YLR410W].
- 6-diphospho-1D-myo-inositol pentakisphosphate + H2O + 0.948501 prot_Q06685 -> H+ + myo-inositol hexakisphosphate + phosphate in the cytoplasm. 6PP-IP5 depyrophosphorylation to IP6 (EC 2.7.4.21, 2.7.4.24, 3.6.1.52, 3.6.1.60), encoded by VIP1 [YLR410W].
- prot_pool -> prot_P20051 in the cytoplasm. usage_prot_P20051, no gene assigned.
- prot_pool -> prot_P50095 in the cytoplasm. usage_prot_P50095, no gene assigned.
- prot_pool -> prot_P07991 in the cytoplasm. usage_prot_P07991, no gene assigned.
- prot_pool -> prot_Q06204 in the cytoplasm. usage_prot_Q06204, no gene assigned.
- ATP + D-mannose + 0.218339 prot_Q06204 -> ADP + D-mannose 6-phosphate + H+ in the cytoplasm. hexokinase (D-mannose:ATP) (EC 2.7.1.1), encoded by NGK1 [YLR446W].
- ATP + D-Glucosamine + 0.218339 prot_Q06204 -> ADP + alpha-D-glucosamine 6-phosphate + H+ in the cytoplasm. ATP:D-glucosamine 6-phosphotransferase (EC 2.7.1.1), encoded by NGK1 [YLR446W].
- ATP + beta-D-Fructose + 0.218339 prot_Q06204 -> ADP + H+ + beta-D-Fructose 6-phosphate in the cytoplasm. ATP:D-fructose 6-phosphotransferase (EC 2.7.1.1), encoded by NGK1 [YLR446W].
- prot_pool -> prot_P32366 in the cytoplasm. usage_prot_P32366, no gene assigned.
- prot_pool -> prot_P12684 in the cytoplasm. usage_prot_P12684, no gene assigned.
- 3-hydroxy-3-methylglutaryl-CoA + 2 H+ + 2 NADPH + 1.54503 prot_P12684 -> (R)-mevalonate + coenzyme A + 2 NADP(+) in the cytoplasm. hydroxymethylglutaryl CoA reductase (EC 1.1.1.34), encoded by HMG2 [YLR450W].
- (R)-mevalonate + ATP + 0.47232 prot_P07277 -> (R)-5-phosphomevalonic acid + ADP + H+ in the cytoplasm. mevalonate kinase (atp) (EC 2.7.1.36), encoded by ERG12 [YMR208W].
- (R)-mevalonate + GTP + 0.47232 prot_P07277 -> (R)-5-phosphomevalonic acid + GDP + H+ in the cytoplasm. mevalonate kinase (gtp) (EC 2.7.1.36), encoded by ERG12 [YMR208W].
- prot_pool -> prot_P50107 in the cytoplasm. usage_prot_P50107, no gene assigned.
- prot_pool -> prot_P25087 in the cytoplasm. usage_prot_P25087, no gene assigned.
- prot_pool -> prot_P49435 in the cytoplasm. usage_prot_P49435, no gene assigned.
- prot_pool -> prot_P15274 in the cytoplasm. usage_prot_P15274, no gene assigned.
- AMP + H+ + H2O + 0.0545743 prot_P15274 -> ammonium + IMP in the cytoplasm. adenosine monophosphate deaminase (EC 3.5.4.6), encoded by AMD1 [YML035C].
- prot_pool -> prot_P32796 in the cytoplasm. usage_prot_P32796, no gene assigned.
- prot_pool -> prot_P00175 in the cytoplasm. usage_prot_P00175, no gene assigned.
- prot_pool -> prot_P50094 in the cytoplasm. usage_prot_P50094, no gene assigned.
- prot_pool -> prot_Q04958 in the cytoplasm. usage_prot_Q04958, no gene assigned.
- prot_pool -> prot_P54838 in the cytoplasm. usage_prot_P54838, no gene assigned.
- prot_pool -> prot_P12683 in the cytoplasm. usage_prot_P12683, no gene assigned.
- 3-hydroxy-3-methylglutaryl-CoA + 2 H+ + 2 NADPH + 1.54415 prot_P12683 -> (R)-mevalonate + coenzyme A + 2 NADP(+) in the cytoplasm. hydroxymethylglutaryl CoA reductase (EC 1.1.1.34), encoded by HMG1 [YML075C].
- prot_pool -> prot_P81450 in the cytoplasm. usage_prot_P81450, no gene assigned.
- prot_pool -> prot_Q04533 in the cytoplasm. usage_prot_Q04533, no gene assigned.
- prot_pool -> prot_P54783 in the cytoplasm. usage_prot_P54783, no gene assigned.
- prot_pool -> prot_P38427 in the cytoplasm. usage_prot_P38427, no gene assigned.
- prot_pool -> prot_P13298 in the cytoplasm. usage_prot_P13298, no gene assigned.
- prot_pool -> prot_P49017 in the cytoplasm. usage_prot_P49017, no gene assigned.
- prot_pool -> prot_P32340 in the cytoplasm. usage_prot_P32340, no gene assigned.
- prot_pool -> prot_P25297 in the cytoplasm. usage_prot_P25297, no gene assigned.
- prot_pool -> prot_Q12746 in the cytoplasm. usage_prot_Q12746, no gene assigned.
- prot_pool -> prot_P54839 in the cytoplasm. usage_prot_P54839, no gene assigned.
- prot_pool -> prot_Q03674 in the cytoplasm. usage_prot_Q03674, no gene assigned.
- prot_pool -> prot_P39105 in the cytoplasm. usage_prot_P39105, no gene assigned.
- prot_pool -> prot_Q03677 in the cytoplasm. usage_prot_Q03677, no gene assigned.
- prot_pool -> prot_P23585 in the cytoplasm. usage_prot_P23585, no gene assigned.
- prot_pool -> prot_P20048 in the cytoplasm. usage_prot_P20048, no gene assigned.
- prot_pool -> prot_P54781 in the cytoplasm. usage_prot_P54781, no gene assigned.
- prot_pool -> prot_P50264 in the cytoplasm. usage_prot_P50264, no gene assigned.
- prot_pool -> prot_Q04212 in the cytoplasm. usage_prot_Q04212, no gene assigned.
- D-arabinose + NAD + 0.0852288 prot_Q04212 -> D-arabinono-1,4-lactone + H+ + NADH in the cytoplasm. D-arabinose 1-dehydrogenase (NAD) (EC 1.1.1.116), encoded by ARA2 [YMR041C].
- prot_pool -> prot_P37296 in the cytoplasm. usage_prot_P37296, no gene assigned.
- prot_pool -> prot_P04710 in the cytoplasm. usage_prot_P04710, no gene assigned.
- prot_pool -> prot_P38993 in the cytoplasm. usage_prot_P38993, no gene assigned.
- prot_pool -> prot_Q04728 in the cytoplasm. usage_prot_Q04728, no gene assigned.
- prot_pool -> prot_P07246 in the cytoplasm. usage_prot_P07246, no gene assigned.
- prot_pool -> prot_Q04299 in the cytoplasm. usage_prot_Q04299, no gene assigned.
- prot_pool -> prot_Q04301 in the cytoplasm. usage_prot_Q04301, no gene assigned.
- prot_pool -> prot_Q03161 in the cytoplasm. usage_prot_Q03161, no gene assigned.
- prot_pool -> prot_Q03175 in the cytoplasm. usage_prot_Q03175, no gene assigned.
- prot_pool -> prot_P37012 in the cytoplasm. usage_prot_P37012, no gene assigned.
- prot_pool -> prot_P07342 in the cytoplasm. usage_prot_P07342, no gene assigned.
- prot_pool -> prot_Q04458 in the cytoplasm. usage_prot_Q04458, no gene assigned.
- H2O + NAD + 2-Propynal + 0.0694201 prot_Q04458 -> 2 H+ + NADH + Propynoate in the cytoplasm. 2-Propyn-1-al:NAD+ oxidoreductase (EC 1.2.1.3), encoded by HFD1 [YMR110C].
- 2 H+ + NADH + Propynoate + 0.0694201 prot_Q04458 -> H2O + NAD + 2-Propynal in the cytoplasm. 2-Propyn-1-al:NAD+ oxidoreductase (reversible) (EC 1.2.1.3), encoded by HFD1 [YMR110C].
- 2 H2O + NAD + D-Glucuronolactone + 0.0694201 prot_Q04458 -> 3 H+ + NADH + D-Glucarate in the cytoplasm. D-Glucuronolactone:NAD+ oxidoreductase (EC 1.2.1.3), encoded by HFD1 [YMR110C].
- H2O + NAD + 4-Trimethylammoniobutanal + 0.0694201 prot_Q04458 -> 2 H+ + NADH + 4-Trimethylammoniobutanoate in the cytoplasm. 4-Trimethylammoniobutanal:NAD+ 1-oxidoreductase; 4-Trimethylammoniobutanal:NAD+ oxidoreductase (EC 1.2.1.3), encoded by HFD1 [YMR110C].
- 2 H+ + NADH + 4-Trimethylammoniobutanoate + 0.0694201 prot_Q04458 -> H2O + NAD + 4-Trimethylammoniobutanal in the cytoplasm. 4-Trimethylammoniobutanal:NAD+ 1-oxidoreductase; 4-Trimethylammoniobutanal:NAD+ oxidoreductase (reversible) (EC 1.2.1.3), encoded by HFD1 [YMR110C].
- H2O + NAD + (S)-Methylmalonate semialdehyde + 0.0694201 prot_Q04458 -> 2 H+ + NADH + Methylmalonate in the cytoplasm. (S)-Methylmalonate semialdehyde:NAD+ oxidoreductase (EC 1.2.1.3), encoded by HFD1 [YMR110C].
- 2 H+ + NADH + Methylmalonate + 0.0694201 prot_Q04458 -> H2O + NAD + (S)-Methylmalonate semialdehyde in the cytoplasm. (S)-Methylmalonate semialdehyde:NAD+ oxidoreductase (reversible) (EC 1.2.1.3), encoded by HFD1 [YMR110C].
- H2O + NAD + Imidazole-4-acetaldehyde + 0.0694201 prot_Q04458 -> 2 H+ + NADH + Imidazole-4-acetate in the cytoplasm. Imidazole acetaldehyde:NAD+ oxidoreductase (EC 1.2.1.3), encoded by HFD1 [YMR110C].
- 2 H+ + NADH + Imidazole-4-acetate + 0.0694201 prot_Q04458 -> H2O + NAD + Imidazole-4-acetaldehyde in the cytoplasm. Imidazole acetaldehyde:NAD+ oxidoreductase (reversible) (EC 1.2.1.3), encoded by HFD1 [YMR110C].
- H2O + NAD + 3alpha,7alpha-Dihydroxy-5beta-cholestan-26-al + 0.0694201 prot_Q04458 -> 2 H+ + NADH + 3alpha,7alpha-Dihydroxy-5beta-cholestanate in the cytoplasm. 3alpha,7alpha-Dihydroxy-5beta-cholestan-26-al:NAD+ oxidoreductase (EC 1.2.1.3), encoded by HFD1 [YMR110C].
- 2 H+ + NADH + 3alpha,7alpha-Dihydroxy-5beta-cholestanate + 0.0694201 prot_Q04458 -> H2O + NAD + 3alpha,7alpha-Dihydroxy-5beta-cholestan-26-al in the cytoplasm. 3alpha,7alpha-Dihydroxy-5beta-cholestan-26-al:NAD+ oxidoreductase (reversible) (EC 1.2.1.3), encoded by HFD1 [YMR110C].
- H2O + NAD + 5-Hydroxyindoleacetaldehyde + 0.0694201 prot_Q04458 -> 2 H+ + NADH + 5-Hydroxyindoleacetate in the cytoplasm. 5-Hydroxyindoleacetaldehyde:NAD+ oxidoreductase (EC 1.2.1.3), encoded by HFD1 [YMR110C].
- 2 H+ + NADH + 5-Hydroxyindoleacetate + 0.0694201 prot_Q04458 -> H2O + NAD + 5-Hydroxyindoleacetaldehyde in the cytoplasm. 5-Hydroxyindoleacetaldehyde:NAD+ oxidoreductase (reversible) (EC 1.2.1.3), encoded by HFD1 [YMR110C].
- H2O + NAD + N4-Acetylaminobutanal + 0.0694201 prot_Q04458 -> 2 H+ + NADH + 4-Acetamidobutanoate in the cytoplasm. N4-Acetylaminobutanal:NAD+ oxidoreductase (EC 1.2.1.3), encoded by HFD1 [YMR110C].
- 2 H+ + NADH + 4-Acetamidobutanoate + 0.0694201 prot_Q04458 -> H2O + NAD + N4-Acetylaminobutanal in the cytoplasm. N4-Acetylaminobutanal:NAD+ oxidoreductase (reversible) (EC 1.2.1.3), encoded by HFD1 [YMR110C].
- H2O + NAD + trans-3-Chloroallyl aldehyde + 0.0694201 prot_Q04458 -> 2 H+ + NADH + trans-3-Chloroacrylic acid in the cytoplasm. Fatty aldehyde dehydrogenase HFD1 (EC 1.2.1.3), encoded by HFD1 [YMR110C].
- 2 H+ + NADH + trans-3-Chloroacrylic acid + 0.0694201 prot_Q04458 -> H2O + NAD + trans-3-Chloroallyl aldehyde in the cytoplasm. Fatty aldehyde dehydrogenase HFD1 (EC 1.2.1.3) (reversible), encoded by HFD1 [YMR110C].
- H2O + NAD + cis-3-Chloroallyl aldehyde + 0.0694201 prot_Q04458 -> 2 H+ + NADH + cis-3-Chloroacrylic acid in the cytoplasm. Fatty aldehyde dehydrogenase HFD1 (EC 1.2.1.3), encoded by HFD1 [YMR110C].
- 2 H+ + NADH + cis-3-Chloroacrylic acid + 0.0694201 prot_Q04458 -> H2O + NAD + cis-3-Chloroallyl aldehyde in the cytoplasm. Fatty aldehyde dehydrogenase HFD1 (EC 1.2.1.3) (reversible), encoded by HFD1 [YMR110C].
- H2O + NAD + Chloroacetaldehyde + 0.0694201 prot_Q04458 -> 2 H+ + NADH + Chloroacetic acid in the cytoplasm. Chloroacetaldehyde:NAD+ oxidoreductase (EC 1.2.1.3), encoded by HFD1 [YMR110C].
- 2 H+ + NADH + Chloroacetic acid + 0.0694201 prot_Q04458 -> H2O + NAD + Chloroacetaldehyde in the cytoplasm. Chloroacetaldehyde:NAD+ oxidoreductase (reversible) (EC 1.2.1.3), encoded by HFD1 [YMR110C].
- H2O + NAD + Perillyl aldehyde + 0.0694201 prot_Q04458 -> 2 H+ + NADH + Perillic acid in the cytoplasm. Aldehyde:NAD+ oxidoreductase (EC 1.2.1.3), encoded by HFD1 [YMR110C].
- 2 H+ + NADH + Perillic acid + 0.0694201 prot_Q04458 -> H2O + NAD + Perillyl aldehyde in the cytoplasm. Aldehyde:NAD+ oxidoreductase (reversible) (EC 1.2.1.3), encoded by HFD1 [YMR110C].
- H2O + NAD + 2-trans,6-trans-Farnesal + 0.0694201 prot_Q04458 -> 2 H+ + NADH + Farnesoic acid in the cytoplasm. farnesal:NAD+ oxidoreductase (EC 1.2.1.3), encoded by HFD1 [YMR110C].
- 2 H+ + NADH + Farnesoic acid + 0.0694201 prot_Q04458 -> H2O + NAD + 2-trans,6-trans-Farnesal in the cytoplasm. farnesal:NAD+ oxidoreductase (reversible) (EC 1.2.1.3), encoded by HFD1 [YMR110C].
- prot_pool -> prot_Q12676 in the cytoplasm. usage_prot_Q12676, no gene assigned.
- prot_pool -> prot_P38009 in the cytoplasm. usage_prot_P38009, no gene assigned.
- prot_pool -> prot_P40215 in the cytoplasm. usage_prot_P40215, no gene assigned.
- prot_pool -> prot_Q12674 in the cytoplasm. usage_prot_Q12674, no gene assigned.
- prot_pool -> prot_P32567 in the cytoplasm. usage_prot_P32567, no gene assigned.
- prot_pool -> prot_P54114 in the cytoplasm. usage_prot_P54114, no gene assigned.
- prot_pool -> prot_P47771 in the cytoplasm. usage_prot_P47771, no gene assigned.
- prot_pool -> prot_P49095 in the cytoplasm. usage_prot_P49095, no gene assigned.
- prot_pool -> prot_P32352 in the cytoplasm. usage_prot_P32352, no gene assigned.
- prot_pool -> prot_P16862 in the cytoplasm. usage_prot_P16862, no gene assigned.
- prot_pool -> prot_P32874 in the cytoplasm. usage_prot_P32874, no gene assigned.
- prot_pool -> prot_P07277 in the cytoplasm. usage_prot_P07277, no gene assigned.
- prot_pool -> prot_Q03649 in the cytoplasm. usage_prot_Q03649, no gene assigned.
- H2O + 1-oleoyl-sn-glycerol + 7.13022 prot_Q03649 -> glycerol + H+ + oleate in the cytoplasm. Putative esterase YMR210W (EC 3.1.1.-), encoded by MGL2 [YMR210W].
- oleate -> 0.281459 fatty acid backbone + 0.282467 C18:1 chain in the cytoplasm. oleate [cytoplasm] SLIME rxn, no gene assigned.
- prot_pool -> prot_P38625 in the cytoplasm. usage_prot_P38625, no gene assigned.
- prot_pool -> prot_P24521 in the cytoplasm. usage_prot_P24521, no gene assigned.
- prot_pool -> prot_Q05016 in the cytoplasm. usage_prot_Q05016, no gene assigned.
- prot_pool -> prot_Q04013 in the cytoplasm. usage_prot_Q04013, no gene assigned.
- prot_pool -> prot_P20107 in the cytoplasm. usage_prot_P20107, no gene assigned.
- prot_pool -> prot_P47912 in the cytoplasm. usage_prot_P47912, no gene assigned.
- prot_pool -> prot_Q04792 in the cytoplasm. usage_prot_Q04792, no gene assigned.
- prot_pool -> prot_Q04806 in the cytoplasm. usage_prot_Q04806, no gene assigned.
- prot_pool -> prot_P10174 in the cytoplasm. usage_prot_P10174, no gene assigned.
- prot_pool -> prot_P38426 in the cytoplasm. usage_prot_P38426, no gene assigned.
- prot_pool -> prot_P28239 in the cytoplasm. usage_prot_P28239, no gene assigned.
- prot_pool -> prot_P30402 in the cytoplasm. usage_prot_P30402, no gene assigned.
- prot_pool -> prot_Q03529 in the cytoplasm. usage_prot_Q03529, no gene assigned.
- prot_pool -> prot_Q03262 in the cytoplasm. usage_prot_Q03262, no gene assigned.
- prot_pool -> prot_P23797 in the cytoplasm. usage_prot_P23797, no gene assigned.
- prot_pool -> prot_Q03266 in the cytoplasm. usage_prot_Q03266, no gene assigned.
- prot_pool -> prot_Q03557 in the cytoplasm. usage_prot_Q03557, no gene assigned.
- 4-guanidinobutanamide + H2O + 1.19866 prot_Q03557 -> 4-guanidinobutanoic acid + ammonium in the cytoplasm. amidase (EC 6.3.5.7), encoded by HER2 [YMR293C].
- prot_pool -> prot_P25045 in the cytoplasm. usage_prot_P25045, no gene assigned.
- prot_pool -> prot_Q03579 in the cytoplasm. usage_prot_Q03579, no gene assigned.
- prot_pool -> prot_P04046 in the cytoplasm. usage_prot_P04046, no gene assigned.
- prot_pool -> prot_P40416 in the cytoplasm. usage_prot_P40416, no gene assigned.
- prot_pool -> prot_P00331 in the cytoplasm. usage_prot_P00331, no gene assigned.
- prot_pool -> prot_Q04952 in the cytoplasm. usage_prot_Q04952, no gene assigned.
- prot_pool -> prot_P40308 in the cytoplasm. usage_prot_P40308, no gene assigned.
- prot_pool -> prot_Q04894 in the cytoplasm. usage_prot_Q04894, no gene assigned.
- prot_pool -> prot_P40988 in the cytoplasm. usage_prot_P40988, no gene assigned.
- prot_pool -> prot_Q04902 in the cytoplasm. usage_prot_Q04902, no gene assigned.
- prot_pool -> prot_P42222 in the cytoplasm. usage_prot_P42222, no gene assigned.
- prot_pool -> prot_P38921 in the cytoplasm. usage_prot_P38921, no gene assigned.
- prot_pool -> prot_P53982 in the cytoplasm. usage_prot_P53982, no gene assigned.
- prot_pool -> prot_P53966 in the cytoplasm. usage_prot_P53966, no gene assigned.
- prot_pool -> prot_P53615 in the cytoplasm. usage_prot_P53615, no gene assigned.
- carbon dioxide + H2O + 7.34604e-06 prot_P53615 -> bicarbonate + H+ in the cytoplasm. bicarbonate formation, encoded by NCE103 [YNL036W].
- bicarbonate + H+ + 7.34604e-06 prot_P53615 -> carbon dioxide + H2O in the cytoplasm. bicarbonate formation (reversible), encoded by NCE103 [YNL036W].
- prot_pool -> prot_P28834 in the cytoplasm. usage_prot_P28834, no gene assigned.
- prot_pool -> prot_P53961 in the cytoplasm. usage_prot_P53961, no gene assigned.
- prot_pool -> prot_Q10740 in the cytoplasm. usage_prot_Q10740, no gene assigned.
- H2O + leukotriene A4 + 1.069 prot_Q10740 -> (5S,6S)-di-HETE in the cytoplasm. leukotriene A4 hydrolase (EC 3.3.2.6), encoded by LAP2 [YNL045W].
- (5S,6S)-di-HETE + 4.1321 prot_Q10740 -> H2O + leukotriene A4 in the cytoplasm. leukotriene A4 hydrolase (reversible) (EC 3.3.2.6), encoded by LAP2 [YNL045W].
- H2O + leukotriene A4 + 1.069 prot_Q10740 -> Delta(6)-trans,Delta(8)-cis-leukotriene B4 in the cytoplasm. leukotriene A4 hydrolase (EC 3.3.2.6), encoded by LAP2 [YNL045W].
- Delta(6)-trans,Delta(8)-cis-leukotriene B4 + 4.1321 prot_Q10740 -> H2O + leukotriene A4 in the cytoplasm. leukotriene A4 hydrolase (reversible) (EC 3.3.2.6), encoded by LAP2 [YNL045W].
- H2O + leukotriene A4 + 1.069 prot_Q10740 -> leukotriene B4 in the cytoplasm. leukotriene A4 hydrolase (EC 3.3.2.6), encoded by LAP2 [YNL045W].
- leukotriene B4 + 4.1321 prot_Q10740 -> H2O + leukotriene A4 in the cytoplasm. leukotriene A4 hydrolase (reversible) (EC 3.3.2.6), encoded by LAP2 [YNL045W].
- prot_pool -> prot_P53954 in the cytoplasm. usage_prot_P53954, no gene assigned.
- prot_pool -> prot_P00424 in the cytoplasm. usage_prot_P00424, no gene assigned.
- prot_pool -> prot_P53950 in the cytoplasm. usage_prot_P53950, no gene assigned.
- prot_pool -> prot_P53943 in the cytoplasm. usage_prot_P53943, no gene assigned.
- prot_pool -> prot_P12695 in the cytoplasm. usage_prot_P12695, no gene assigned.
- prot_pool -> prot_P32048 in the cytoplasm. usage_prot_P32048, no gene assigned.
- prot_pool -> prot_P53934 in the cytoplasm. usage_prot_P53934, no gene assigned.
- prot_pool -> prot_P50944 in the cytoplasm. usage_prot_P50944, no gene assigned.
- prot_pool -> prot_P06208 in the cytoplasm. usage_prot_P06208, no gene assigned.
- prot_pool -> prot_P50942 in the cytoplasm. usage_prot_P50942, no gene assigned.
- H2O + 1-phosphatidyl-1D-myo-inositol 3-phosphate (1-16:0, 2-16:1) + 3.36694 prot_P50942 -> 2 H+ + phosphate + 1-phosphatidyl-1D-myo-inositol (1-16:0, 2-16:1) in the cytoplasm. PI 3-P phosphatase (1-16:0, 2-16:1), cytoplasm (EC 3.1.3.-, 3.1.3.36, 3.1.3.64), encoded by INP52 [YNL106C].
- H2O + 1-phosphatidyl-1D-myo-inositol 3-phosphate (1-16:1, 2-16:1) + 3.36694 prot_P50942 -> 2 H+ + phosphate + 1-phosphatidyl-1D-myo-inositol (1-16:1, 2-16:1) in the cytoplasm. PI 3-P phosphatase (1-16:1, 2-16:1), cytoplasm (EC 3.1.3.-, 3.1.3.36, 3.1.3.64), encoded by INP52 [YNL106C].
- H2O + 1-phosphatidyl-1D-myo-inositol 3-phosphate (1-18:0, 2-16:1) + 3.36694 prot_P50942 -> 2 H+ + phosphate + 1-phosphatidyl-1D-myo-inositol (1-18:0, 2-16:1) in the cytoplasm. PI 3-P phosphatase (1-18:0, 2-16:1), cytoplasm (EC 3.1.3.-, 3.1.3.36, 3.1.3.64), encoded by INP52 [YNL106C].
- H2O + 1-phosphatidyl-1D-myo-inositol 3-phosphate (1-18:1, 2-16:1) + 3.36694 prot_P50942 -> 2 H+ + phosphate + 1-phosphatidyl-1D-myo-inositol (1-18:1, 2-16:1) in the cytoplasm. PI 3-P phosphatase (1-18:1, 2-16:1), cytoplasm (EC 3.1.3.-, 3.1.3.36, 3.1.3.64), encoded by INP52 [YNL106C].
- H2O + 1-phosphatidyl-1D-myo-inositol 3-phosphate (1-16:0, 2-18:1) + 3.36694 prot_P50942 -> 2 H+ + phosphate + 1-phosphatidyl-1D-myo-inositol (1-16:0, 2-18:1) in the cytoplasm. PI 3-P phosphatase (1-16:0, 2-18:1), cytoplasm (EC 3.1.3.-, 3.1.3.36, 3.1.3.64), encoded by INP52 [YNL106C].
- H2O + 1-phosphatidyl-1D-myo-inositol 3-phosphate (1-16:1, 2-18:1) + 3.36694 prot_P50942 -> 2 H+ + phosphate + 1-phosphatidyl-1D-myo-inositol (1-16:1, 2-18:1) in the cytoplasm. PI 3-P phosphatase (1-16:1, 2-18:1), cytoplasm (EC 3.1.3.-, 3.1.3.36, 3.1.3.64), encoded by INP52 [YNL106C].
- H2O + 1-phosphatidyl-1D-myo-inositol 3-phosphate (1-18:0, 2-18:1) + 3.36694 prot_P50942 -> 2 H+ + phosphate + 1-phosphatidyl-1D-myo-inositol (1-18:0, 2-18:1) in the cytoplasm. PI 3-P phosphatase (1-18:0, 2-18:1), cytoplasm (EC 3.1.3.-, 3.1.3.36, 3.1.3.64), encoded by INP52 [YNL106C].
- H2O + 1-phosphatidyl-1D-myo-inositol 3-phosphate (1-18:1, 2-18:1) + 3.36694 prot_P50942 -> 2 H+ + phosphate + 1-phosphatidyl-1D-myo-inositol (1-18:1, 2-18:1) in the cytoplasm. PI 3-P phosphatase (1-18:1, 2-18:1), cytoplasm (EC 3.1.3.-, 3.1.3.36, 3.1.3.64), encoded by INP52 [YNL106C].
- H2O + 1-phosphatidyl-1D-myo-inositol 3,5-bisphosphate (1-16:0, 2-16:1) + 3.36694 prot_P50942 -> 2 H+ + phosphate + 1-phosphatidyl-1D-myo-inositol 3-phosphate (1-16:0, 2-16:1) in the cytoplasm. PI 3,5-P2 phosphatase (1-16:0, 2-16:1), cytoplasm (EC 3.1.3.-, 3.1.3.36), encoded by INP52 [YNL106C].
- H2O + 1-phosphatidyl-1D-myo-inositol 3-phosphate (1-16:0, 2-16:1) + 3.14588 prot_Q12271 -> 2 H+ + phosphate + 1-phosphatidyl-1D-myo-inositol (1-16:0, 2-16:1) in the cytoplasm. PI 3-P phosphatase (1-16:0, 2-16:1), cytoplasm (EC 3.1.3.-, 3.1.3.36, 3.1.3.64), encoded by INP53 [YOR109W].
- H2O + 1-phosphatidyl-1D-myo-inositol 3,5-bisphosphate (1-16:1, 2-16:1) + 3.36694 prot_P50942 -> 2 H+ + phosphate + 1-phosphatidyl-1D-myo-inositol 3-phosphate (1-16:1, 2-16:1) in the cytoplasm. PI 3,5-P2 phosphatase (1-16:1, 2-16:1), cytoplasm (EC 3.1.3.-, 3.1.3.36), encoded by INP52 [YNL106C].
- H2O + 1-phosphatidyl-1D-myo-inositol 3-phosphate (1-16:1, 2-16:1) + 3.14588 prot_Q12271 -> 2 H+ + phosphate + 1-phosphatidyl-1D-myo-inositol (1-16:1, 2-16:1) in the cytoplasm. PI 3-P phosphatase (1-16:1, 2-16:1), cytoplasm (EC 3.1.3.-, 3.1.3.36, 3.1.3.64), encoded by INP53 [YOR109W].
- H2O + 1-phosphatidyl-1D-myo-inositol 3,5-bisphosphate (1-18:0, 2-16:1) + 3.36694 prot_P50942 -> 2 H+ + phosphate + 1-phosphatidyl-1D-myo-inositol 3-phosphate (1-18:0, 2-16:1) in the cytoplasm. PI 3,5-P2 phosphatase (1-18:0, 2-16:1), cytoplasm (EC 3.1.3.-, 3.1.3.36), encoded by INP52 [YNL106C].
- H2O + 1-phosphatidyl-1D-myo-inositol 3-phosphate (1-18:0, 2-16:1) + 3.14588 prot_Q12271 -> 2 H+ + phosphate + 1-phosphatidyl-1D-myo-inositol (1-18:0, 2-16:1) in the cytoplasm. PI 3-P phosphatase (1-18:0, 2-16:1), cytoplasm (EC 3.1.3.-, 3.1.3.36, 3.1.3.64), encoded by INP53 [YOR109W].
- H2O + 1-phosphatidyl-1D-myo-inositol 3,5-bisphosphate (1-18:1, 2-16:1) + 3.36694 prot_P50942 -> 2 H+ + phosphate + 1-phosphatidyl-1D-myo-inositol 3-phosphate (1-18:1, 2-16:1) in the cytoplasm. PI 3,5-P2 phosphatase (1-18:1, 2-16:1), cytoplasm (EC 3.1.3.-, 3.1.3.36), encoded by INP52 [YNL106C].
- H2O + 1-phosphatidyl-1D-myo-inositol 3-phosphate (1-18:1, 2-16:1) + 3.14588 prot_Q12271 -> 2 H+ + phosphate + 1-phosphatidyl-1D-myo-inositol (1-18:1, 2-16:1) in the cytoplasm. PI 3-P phosphatase (1-18:1, 2-16:1), cytoplasm (EC 3.1.3.-, 3.1.3.36, 3.1.3.64), encoded by INP53 [YOR109W].
- H2O + 1-phosphatidyl-1D-myo-inositol 3,5-bisphosphate (1-16:0, 2-18:1) + 3.36694 prot_P50942 -> 2 H+ + phosphate + 1-phosphatidyl-1D-myo-inositol 3-phosphate (1-16:0, 2-18:1) in the cytoplasm. PI 3,5-P2 phosphatase (1-16:0, 2-18:1), cytoplasm (EC 3.1.3.-, 3.1.3.36), encoded by INP52 [YNL106C].
- H2O + 1-phosphatidyl-1D-myo-inositol 3-phosphate (1-16:0, 2-18:1) + 3.14588 prot_Q12271 -> 2 H+ + phosphate + 1-phosphatidyl-1D-myo-inositol (1-16:0, 2-18:1) in the cytoplasm. PI 3-P phosphatase (1-16:0, 2-18:1), cytoplasm (EC 3.1.3.-, 3.1.3.36, 3.1.3.64), encoded by INP53 [YOR109W].
- H2O + 1-phosphatidyl-1D-myo-inositol 3,5-bisphosphate (1-16:1, 2-18:1) + 3.36694 prot_P50942 -> 2 H+ + phosphate + 1-phosphatidyl-1D-myo-inositol 3-phosphate (1-16:1, 2-18:1) in the cytoplasm. PI 3,5-P2 phosphatase (1-16:1, 2-18:1), cytoplasm (EC 3.1.3.-, 3.1.3.36), encoded by INP52 [YNL106C].
- H2O + 1-phosphatidyl-1D-myo-inositol 3-phosphate (1-16:1, 2-18:1) + 3.14588 prot_Q12271 -> 2 H+ + phosphate + 1-phosphatidyl-1D-myo-inositol (1-16:1, 2-18:1) in the cytoplasm. PI 3-P phosphatase (1-16:1, 2-18:1), cytoplasm (EC 3.1.3.-, 3.1.3.36, 3.1.3.64), encoded by INP53 [YOR109W].
- H2O + 1-phosphatidyl-1D-myo-inositol 3,5-bisphosphate (1-18:0, 2-18:1) + 3.36694 prot_P50942 -> 2 H+ + phosphate + 1-phosphatidyl-1D-myo-inositol 3-phosphate (1-18:0, 2-18:1) in the cytoplasm. PI 3,5-P2 phosphatase (1-18:0, 2-18:1), cytoplasm (EC 3.1.3.-, 3.1.3.36), encoded by INP52 [YNL106C].
- H2O + 1-phosphatidyl-1D-myo-inositol 3-phosphate (1-18:0, 2-18:1) + 3.14588 prot_Q12271 -> 2 H+ + phosphate + 1-phosphatidyl-1D-myo-inositol (1-18:0, 2-18:1) in the cytoplasm. PI 3-P phosphatase (1-18:0, 2-18:1), cytoplasm (EC 3.1.3.-, 3.1.3.36, 3.1.3.64), encoded by INP53 [YOR109W].
- H2O + 1-phosphatidyl-1D-myo-inositol 3,5-bisphosphate (1-18:1, 2-18:1) + 3.36694 prot_P50942 -> 2 H+ + phosphate + 1-phosphatidyl-1D-myo-inositol 3-phosphate (1-18:1, 2-18:1) in the cytoplasm. PI 3,5-P2 phosphatase (1-18:1, 2-18:1), cytoplasm (EC 3.1.3.-, 3.1.3.36), encoded by INP52 [YNL106C].
- H2O + 1-phosphatidyl-1D-myo-inositol 3-phosphate (1-18:1, 2-18:1) + 3.14588 prot_Q12271 -> 2 H+ + phosphate + 1-phosphatidyl-1D-myo-inositol (1-18:1, 2-18:1) in the cytoplasm. PI 3-P phosphatase (1-18:1, 2-18:1), cytoplasm (EC 3.1.3.-, 3.1.3.36, 3.1.3.64), encoded by INP53 [YOR109W].
- H2O + 1-phosphatidyl-1D-myo-inositol 4,5-bisphosphate (1-16:0, 2-16:1) + 3.36694 prot_P50942 -> 2 H+ + phosphate + 1-phosphatidyl-1D-myo-inositol 4-phosphate (1-16:0, 2-16:1) in the cytoplasm. PI 4,5-P2 phosphatase (1-16:0, 2-16:1), cytoplasm (EC 3.1.3.-, 3.1.3.36), encoded by INP52 [YNL106C].
- H2O + 1-phosphatidyl-1D-myo-inositol 4,5-bisphosphate (1-16:1, 2-16:1) + 3.36694 prot_P50942 -> 2 H+ + phosphate + 1-phosphatidyl-1D-myo-inositol 4-phosphate (1-16:1, 2-16:1) in the cytoplasm. PI 4,5-P2 phosphatase (1-16:1, 2-16:1), cytoplasm (EC 3.1.3.-, 3.1.3.36), encoded by INP52 [YNL106C].
- H2O + 1-phosphatidyl-1D-myo-inositol 4,5-bisphosphate (1-18:0, 2-16:1) + 3.36694 prot_P50942 -> 2 H+ + phosphate + 1-phosphatidyl-1D-myo-inositol 4-phosphate (1-18:0, 2-16:1) in the cytoplasm. PI 4,5-P2 phosphatase (1-18:0, 2-16:1), cytoplasm (EC 3.1.3.-, 3.1.3.36), encoded by INP52 [YNL106C].
- H2O + 1-phosphatidyl-1D-myo-inositol 4,5-bisphosphate (1-18:1, 2-16:1) + 3.36694 prot_P50942 -> 2 H+ + phosphate + 1-phosphatidyl-1D-myo-inositol 4-phosphate (1-18:1, 2-16:1) in the cytoplasm. PI 4,5-P2 phosphatase (1-18:1, 2-16:1), cytoplasm (EC 3.1.3.-, 3.1.3.36), encoded by INP52 [YNL106C].
- H2O + 1-phosphatidyl-1D-myo-inositol 4,5-bisphosphate (1-16:0, 2-18:1) + 3.36694 prot_P50942 -> 2 H+ + phosphate + 1-phosphatidyl-1D-myo-inositol 4-phosphate (1-16:0, 2-18:1) in the cytoplasm. PI 4,5-P2 phosphatase (1-16:0, 2-18:1), cytoplasm (EC 3.1.3.-, 3.1.3.36), encoded by INP52 [YNL106C].